One subsystem of EMBL GEMs Clostridium ihumii AP5, a genome-scale metabolic model of Clostridium ihumii AP5: 11 reactions and 13 genes.
The model file names no subsystems; reactions are grouped by the subsystem or pathway that their identifiers have in BiGG, VMH, KEGG or MetaCyc, so a group may be only a fragment of its pathway.

1. Alanyl aminopeptidase (cys-gly), EC 3.4.13.18
   Cys-Gly + H2O -> L-Cysteine + Glycine  (cytosol)
   Genes: WP_040330081.1 or WP_040330287.1 or WP_040330806.1

2. Cysteine Desulfhydrase, EC 4.4.1.8
   L-Cysteine + H2O -> Hydrogen sulfide + Ammonium + Pyruvate  (cytosol)
   Genes: WP_034439377.1

3. Cysteine synthase, EC 2.5.1.65
   O-Acetyl-L-serine + Hydrogen sulfide -> Acetate + L-Cysteine + H+  (cytosol)
   Genes: WP_040330105.1 or WP_040330279.1

4. Cysteine desulfurase
   L-Cysteine -> L-Alanine + Sulfur  (cytosol)
   Genes: WP_040330287.1

5. Cysteine transaminase, EC 2.6.1.3
   2-Oxoglutarate + L-Cysteine <-> L-Glutamate + Mercaptopyruvate  (cytosol)
   Genes: WP_051540531.1

6. Sulfate adenyltransferase, EC 2.7.7.4
   ATP + GTP + H2O + Sulfate -> Adenosine 5'-phosphosulfate + GDP + Phosphate + Diphosphate  (cytosol)
   Genes: WP_040329875.1

7. Adenylyl-sulfate kinase, EC 2.7.1.25
   Adenosine 5'-phosphosulfate + ATP -> ADP + H+ + 3'-Phosphoadenylyl sulfate  (cytosol)

8. Phosphoadenylyl-sulfate reductase (thioredoxin), EC 1.8.4.8
   3'-Phosphoadenylyl sulfate + Reduced thioredoxin -> 2 H+ + Adenosine 3',5'-bisphosphate + Sulfite + Oxidized thioredoxin  (cytosol)
   Genes: WP_040329964.1 or WP_040330547.1

9. 3',5'-bisphosphate nucleotidase, EC 3.1.3.7
   H2O + Adenosine 3',5'-bisphosphate -> AMP + Phosphate  (cytosol)
   Genes: WP_034439812.1

10. Serine O-acetyltransferase, EC 2.3.1.30
   Acetyl-CoA + L-Serine <-> O-Acetyl-L-serine + CoA  (cytosol)
   Genes: WP_040330104.1

11. O-acetyl-L-serine sulfhydrylase, EC 2.5.1.47
   O-Acetyl-L-serine + Thiosulfate -> Acetate + S-Sulfo-L-cysteine  (cytosol)
   Genes: WP_040329446.1

Subsystem: Cysteine Metabolism